# Cardiolipin Biosynthesis CL(a-13:0/a-21:0/a-13:0/a-21:0) (SMP0044633, PW045537)

Organism: Homo sapiens
Category: Disease

## Summary
Cardiolipin (CL) is an important component of the inner mitochondrial membrane where it constitutes about 20% of the total lipid composition. It is essential for the optimal function of numerous enzymes that are involved in mitochondrial energy metabolism. (Wikipedia) Cardiolipin biosynthesis occurs mainly in the mitochondria, but there also exists an alternative synthesis route for CDP-diacylglycerol that takes place in the endoplasmic reticulum. This second route may supplement this pathway. All membrane-localized enzymes are coloured dark green in the image. First, dihydroxyacetone phosphate (or glycerone phosphate) from glycolysis is used by the cytosolic enzyme glycerol-3-phosphate dehydrogenase [NAD(+)] to synthesize sn-glycerol 3-phosphate. Second, the mitochondrial outer membrane enzyme glycerol-3-phosphate acyltransferase esterifies an acyl-group to the sn-1 position of sn-glycerol 3-phosphate to form 1-acyl-sn-glycerol 3-phosphate (lysophosphatidic acid or LPA). Third, the enzyme 1-acyl-sn-glycerol-3-phosphate acyltransferase converts LPA into phosphatidic acid (PA or 1,2-diacyl-sn-glycerol 3-phosphate) by esterifying an acyl-group to the sn-2 position of the glycerol backbone. PA is then transferred to the inner mitochondrial membrane to continue cardiolipin synthesis. Fourth, magnesium-dependent phosphatidate cytidylyltransferase catalyzes the conversion of PA into CDP-diacylglycerol. Fifth, CDP-diacylglycerol--glycerol-3-phosphate 3-phosphatidyltransferase synthesizes phosphatidylglycerophosphate (PGP). Sixth, phosphatidylglycerophosphatase and protein-tyrosine phosphatase dephosphorylates PGP to form phosphatidylglycerol (PG). Last, cardiolipin synthase catalyzes the synthesis of cardiolipin by transferring a phosphatidyl group from a second CDP-diacylglycerol to PG. It requires a divalent metal cation cofactor. Newly synthesized cardiolipins undergo remodeling, a process carried out by the enzyme tafazzin. A mutated tafazzin gene disrupts this post-synthetic remodeling and causes Barth syndrome (BTHS), an X-linked human disease (PMID: 16973164). BTHS patients seem to lack acyl specificity and consequently, many potential cardiolipin species can exist (PMID: 16226238).

## Reactions and transport
1. NADH + Dihydroxyacetone phosphate + Hydrogen Ion => NAD + Glycerol 3-phosphate; enzyme: Glycerol-3-phosphate dehydrogenase [NAD(+)], cytoplasmic (GPD1)
2. Anteisotridecanoyl-CoA + Glycerol 3-phosphate => Coenzyme A + LPA(a-13:0/0:0); enzyme: Glycerol-3-phosphate acyltransferase 1, mitochondrial (GPAM)
3. Anteisoheneicosanoyl-CoA + LPA(a-13:0/0:0) => Coenzyme A + PA(a-13:0/a-21:0); enzyme: 1-acyl-sn-glycerol-3-phosphate acyltransferase epsilon (AGPAT5)
4. Cytidine triphosphate + PA(a-13:0/a-21:0) => CDP-DG(a-13:0/a-21:0) + Pyrophosphate; enzyme: Phosphatidate cytidylyltransferase 2 (CDS2); EC 2.7.7.41
5. CDP-DG(a-13:0/a-21:0) + Glycerol 3-phosphate => Cytidine monophosphate + PGP(a-13:0/a-21:0); enzyme: CDP-diacylglycerol--glycerol-3-phosphate 3-phosphatidyltransferase, mitochondrial (PGS1); EC 2.7.8.5
6. PGP(a-13:0/a-21:0) + Water => PG(a-13:0/a-21:0) + Phosphate; enzyme: Phosphatidylglycerophosphatase and protein-tyrosine phosphatase 1 (PTPMT1)
7. PG(a-13:0/a-21:0) + CDP-DG(a-13:0/a-21:0) => Cytidine monophosphate + CL(a-13:0/a-21:0/a-13:0/a-21:0); enzyme: Cardiolipin synthase (CRLS1)

## Linked pathways
Glycolysis via Dihydroxyacetone phosphate

## Proteins
Phosphatidate cytidylyltransferase 2 (CDS2, O95674); Cardiolipin synthase (CRLS1, Q9UJA2); CDP-diacylglycerol--glycerol-3-phosphate 3-phosphatidyltransferase, mitochondrial (PGS1, Q32NB8); Glycerol-3-phosphate acyltransferase 1, mitochondrial (GPAM, Q9HCL2); Glycerol-3-phosphate dehydrogenase [NAD(+)], cytoplasmic (GPD1, P21695); Phosphatidylglycerophosphatase and protein-tyrosine phosphatase 1 (PTPMT1, Q8WUK0); 1-acyl-sn-glycerol-3-phosphate acyltransferase epsilon (AGPAT5, Q9NUQ2)

## Metabolites
Anteisoheneicosanoyl-CoA; Anteisotridecanoyl-CoA; CDP-DG(a-13:0/a-21:0); CL(a-13:0/a-21:0/a-13:0/a-21:0); Coenzyme A; Cytidine monophosphate; Cytidine triphosphate; Dihydroxyacetone phosphate; Glycerol 3-phosphate; Hydrogen Ion; LPA(a-13:0/0:0); NAD; NADH; PA(a-13:0/a-21:0); PG(a-13:0/a-21:0); PGP(a-13:0/a-21:0); Phosphate; Pyrophosphate; Water

## References
PMID 16678169, PMID 21173190, PMID 22409430, PMID 18238778, PMID 16460752, PMID 24549054, PMID 7772607, PMID 14702039, PMID 17974005